Histidine metabolism in Clostridium sp. CAG:590
Subsystem of 1262825.0 (lanl/friendlyNets), a genome-scale metabolic model of Clostridium sp. CAG:590. It holds 10 reactions and 10 genes.
The model file names no subsystems; reactions are grouped by the subsystem or pathway that their identifiers have in BiGG, VMH, KEGG or MetaCyc, so a group may be only a fragment of its pathway.

- L-histidinol-phosphate + 2-Oxoglutarate <=> imidazole acetol-phosphate + L-Glutamate in the cytosol. 5-Amino-2-oxopentanoate:2-oxoglutarate aminotransferase (EC 2.6.1.9), encoded by CCX89259.1.
- ATP + PRPP => Phosphoribosyl-ATP + PPi + H+ in the cytosol. 1-(5-phospho-D-ribosyl)-ATP:diphosphate phospho-alpha-D-ribosyl-transferase (EC 2.4.2.17), encoded by CCX88893.1 or CCX88894.1.
- H2O + Phosphoribosyl-ATP => PPi + 2 H+ + Phosphoribosyl-AMP in the cytosol. Phosphoribosyl-ATP pyrophosphohydrolase (EC 3.6.1.31), encoded by CCX88897.1.
- Phosphoribosyl-AMP + H2O <=> phosphoribosylformiminoaicar-phosphate in the cytosol. 1-(5-phospho-D-ribosyl)-AMP 1,6-hydrolase (EC 3.5.4.19), encoded by CCX88897.1.
- H+ + phosphoribosylformiminoaicar-phosphate <=> phosphoribulosylformimino-AICAR-phosphate in the cytosol. N-(5'-Phospho-D-ribosylformimino)-5-amino-1- (5''-phospho-D-ribosyl)-4-imidazolecarboxamide ketol-isomerase (EC 5.3.1.16), encoded by CCX85586.1.
- L-Glutamine + phosphoribulosylformimino-AICAR-phosphate => D-erythro-imidazol-glycerol-phosphate + L-Glutamate + 2 H+ + AICAR in the cytosol. Imidazole-glycerol-3-phosphate synthase (EC 2.4.2.-, 4.1.3.-, 4.3.2.10), encoded by CCX86011.1 or CCX86012.1.
- D-erythro-imidazol-glycerol-phosphate => H2O + imidazole acetol-phosphate in the cytosol. D-erythro-1-(Imidazol-4-yl)glycerol 3-phosphate hydro-lyase (EC 4.2.1.19), encoded by CCX88896.1.
- H2O + L-histidinol-phosphate => L-Histidinol + Phosphate in the cytosol. L-Histidinol-phosphate phosphohydrolase (EC 3.1.3.15), encoded by CCX85934.1.
- NAD + L-Histidinol <=> L-Histidinal + NADH + H+ in the cytosol. L-Histidinol:NAD+ oxidoreductase (EC 1.1.1.23), encoded by CCX88895.1.
- H2O + NAD + L-Histidinal => L-Histidine + NADH + 2 H+ in the cytosol. L-Histidinal:NAD+ oxidoreductase (EC 1.1.1.23), encoded by CCX88895.1.

Genes: CCX89259.1, CCX88893.1, CCX88894.1, CCX85934.1, CCX88895.1, CCX88897.1, CCX85586.1, CCX86011.1, CCX86012.1, CCX88896.1